One subsystem of KBase model GCF_000284315.1, a genome-scale metabolic model of Leptospirillum ferrooxidans C2-3: 5 reactions and 5 genes.
The model file names no subsystems; reactions are grouped by the subsystem or pathway that their identifiers have in BiGG, VMH, KEGG or MetaCyc, so a group may be only a fragment of its pathway.

1. ATP:4-amino-5-hydroxymethyl-2-methylpyrimidine 5-phosphotransferase, EC 2.7.1.49
   ATP + Toxopyrimidine <=> ADP + H+ + 4-Amino-5-phosphomethyl-2-methylpyrimidine  (cytosol)
   Genes: LFE_RS12785

2. ATP:4-amino-2-methyl-5-phosphomethylpyrimidine phosphotransferase, EC 2.7.4.7
   ATP + H+ + 4-Amino-5-phosphomethyl-2-methylpyrimidine <=> ADP + 4-Amino-2-methyl-5-diphosphomethylpyrimidine  (cytosol)
   Genes: LFE_RS12785

3. 2-methyl-4-amino-5-hydroxymethylpyrimidine-diphosphate:4-methyl-5-(2-phosphoethyl)-thiazole 2-methyl-4-aminopyridine-5-methenyltransferase, EC 2.5.1.3
   4-Methyl-5--2-phosphoethyl-thiazole + 4-Amino-2-methyl-5-diphosphomethylpyrimidine <=> PPi + Thiamine phosphate  (cytosol)
   Genes: LFE_RS04895 and LFE_RS00530

4. ATP:thiamin-phosphate phosphotransferase, EC 2.7.4.16
   ATP + H+ + Thiamine phosphate <=> ADP + TPP  (cytosol)
   Genes: LFE_RS00980

5. 1-Deoxy-D-xylulose-5-phosphate pyruvate-lyase (carboxylating), EC 2.2.1.7
   Pyruvate + H+ + Glyceraldehyde3-phosphate => CO2 + 1-deoxy-D-xylulose5-phosphate  (cytosol)
   Genes: LFE_RS08800

Subsystem: Thiamine metabolism